Gut microbiome atlas model msp_0373: genome-scale metabolic model of [Clostridium] sp. 2789STDY5608884 (metagenomic species pangenome msp_0373)
An automatically built model of a metagenomic species pangenome from the Human Gut Microbiome Atlas. It has no gene rules.

The model has 1714 reactions, 1650 metabolites and 0 genes. Metabolites by compartment: cytosol 1491, boundary 155, extracellular 3, extracellularC 1.
The model file names no subsystems; reactions are grouped by the subsystem or pathway that their identifiers have in BiGG, VMH, KEGG or MetaCyc, so a group may be only a fragment of its pathway.

Subsystems (reactions, genes):
- Reactions with no subsystem: 474, 0
- Transport: 167, 0
- Exchange and demand reactions: 145, 0
- Purine metabolism: 63, 0
- Pyrimidine metabolism: 45, 0
- Fatty acid biosynthesis: 43, 0
- Cysteine and methionine metabolism: 36, 0
- Porphyrin and chlorophyll metabolism: 34, 0
- Arginine and proline metabolism: 27, 0
- Amino sugar and nucleotide sugar metabolism: 25, 0
- Glycolysis / Gluconeogenesis: 24, 0
- Starch and sucrose metabolism: 24, 0
- Glycine, serine and threonine metabolism: 21, 0
- Galactose metabolism: 20, 0
- Phenylalanine, tyrosine and tryptophan biosynthesis: 19, 0
- Alanine, aspartate and glutamate metabolism: 17, 0
- Aminoacyl-tRNA biosynthesis: 17, 0
- Nicotinate and nicotinamide metabolism: 16, 0
- Glycerophospholipid metabolism: 16, 0
- Terpenoid backbone biosynthesis: 16, 0
- Ubiquinone and other terpenoid-quinone biosynthesis: 15, 0
- Glycerolipid metabolism: 15, 0
- One carbon pool by folate: 14, 0
- Lysine biosynthesis: 13, 0
- Pentose phosphate pathway: 13, 0
- Pentose and glucuronate interconversions: 12, 0
- Folate biosynthesis: 12, 0
- Valine, leucine and isoleucine biosynthesis: 12, 0
- Lipopolysaccharide biosynthesis: 12, 0
- Pyruvate metabolism: 11, 0
- Histidine metabolism: 11, 0
- Butanoate metabolism: 11, 0
- Pantothenate and CoA biosynthesis: 10, 0
- Benzoate degradation: 10, 0
- Propanoate metabolism: 10, 0
- Thiamine metabolism: 10, 0
- Phenylalanine metabolism: 10, 0
- Drug metabolism - other enzymes: 10, 0
- Citrate cycle (TCA cycle): 9, 0
- Glyoxylate and dicarboxylate metabolism: 9, 0
- Fructose and mannose metabolism: 8, 0
- Peptidoglycan biosynthesis: 8, 0
- Vitamin B6 metabolism: 7, 0
- Streptomycin biosynthesis: 7, 0
- Methane metabolism: 7, 0
- Valine, leucine and isoleucine degradation: 7, 0
- Tryptophan metabolism: 7, 0
- Glutathione metabolism: 6, 0
- Selenocompound metabolism: 6, 0
- Nitrogen metabolism: 5, 0
- Fatty Acid Degradation: 5, 0
- Phosphonate and phosphinate metabolism: 5, 0
- beta-Alanine metabolism: 5, 0
- Tyrosine metabolism: 5, 0
- Cyanoamino acid metabolism: 5, 0
- D-Arginine and D-ornithine metabolism: 5, 0
- Chloroalkane and chloroalkene degradation: 5, 0
- Riboflavin metabolism: 4, 0
- D-Alanine metabolism: 4, 0
- Lysine degradation: 4, 0
- Retinol metabolism: 4, 0
- Ascorbate and aldarate metabolism: 4, 0
- Primary bile acid biosynthesis: 4, 0
- Aminobenzoate degradation: 4, 0
- Sphingolipid metabolism: 4, 0
- Ether lipid metabolism: 4, 0
- Xylene degradation: 4, 0
- D-Glutamine and D-glutamate metabolism: 3, 0
- Synthesis and degradation of ketone bodies: 3, 0
- Sulfur metabolism: 3, 0
- Carbon fixation in photosynthetic organisms: 3, 0
- Inositol phosphate metabolism: 3, 0
- Polyketide sugar unit biosynthesis: 3, 0
- Styrene degradation: 3, 0
- alpha-Linolenic acid metabolism: 3, 0
- Nitrotoluene degradation: 3, 0
- Taurine and hypotaurine metabolism: 2, 0
- Biotin metabolism: 2, 0
- Toluene degradation: 2, 0
- Steroid biosynthesis: 2, 0
- enterobacterial common antigen biosynthesis: 2, 0
- Phenylpropanoid biosynthesis: 2, 0
- Butirosin and neomycin biosynthesis: 2, 0
- Limonene and pinene degradation: 2, 0
- Biosynthesis of vancomycin group antibiotics: 2, 0
- Naphthalene degradation: 2, 0
- Glycosphingolipid biosynthesis - ganglio series: 2, 0
- pyruvate fermentation to acetate and lactate I: 1, 0
- glucose and glucose-1-phosphate degradation: 1, 0
- superpathway of chorismate metabolism: 1, 0
- S-methyl-5-thio-alpha-D-ribose 1-phosphate degradation II: 1, 0
- sorbitol biosynthesis II: 1, 0
- beta-alanine biosynthesis II: 1, 0
- Fatty acid elongation: 1, 0
- superpathway of (Kdo)2-lipid A biosynthesis: 1, 0
- succinoglycan biosynthesis: 1, 0
- 4-hydroxyphenylacetate degradation: 1, 0
- sedoheptulose bisphosphate bypass: 1, 0
- L-lysine biosynthesis I: 1, 0
- glycocholate metabolism (bacteria): 1, 0
- methylglyoxal degradation VI: 1, 0
- superpathway of seleno-compound metabolism: 1, 0
- Caprolactam degradation: 1, 0
- Steroid hormone biosynthesis: 1, 0
- lactose degradation II: 1, 0
- Chlorocyclohexane and chlorobenzene degradation: 1, 0
- Dioxin degradation: 1, 0
- poly(ribitol phosphate) wall teichoic acid biosynthesis I (B. subtilis): 1, 0
- acetyl-CoA fermentation to butanoate II: 1, 0
- Biosynthesis of ansamycins: 1, 0
- Metabolism of xenobiotics by cytochrome P450: 1, 0
- colanic acid building blocks biosynthesis: 1, 0
- Penicillin and cephalosporin biosynthesis: 1, 0
- N-Glycan biosynthesis: 1, 0
- S-adenosyl-L-methionine cycle I: 1, 0
- UREA CYCLE: 1, 0
- vancomycin resistance I: 1, 0
- Biosynthesis of unsaturated fatty acids: 1, 0
- superpathway of cytosolic glycolysis (plants), pyruvate dehydrogenase and TCA cycle: 1, 0
- superpathway of fatty acid biosynthesis II (plant): 1, 0
- palmitate biosynthesis I (animals and fungi): 1, 0
- superpathway of branched chain amino acid biosynthesis: 1, 0
- spermine and spermidine degradation I: 1, 0
- superpathway of phospholipid biosynthesis I (bacteria): 1, 0
- fructoselysine and psicoselysine degradation: 1, 0
- Flavone and flavonol biosynthesis: 1, 0
- Lipoic acid metabolism: 1, 0
- sulfide oxidation III (persulfide dioxygenase): 1, 0
- ketogluconate metabolism: 1, 0
- ATP biosynthesis: 1, 0
- L-leucine degradation I: 1, 0

Biomass reaction Biomass_Bacteria: 54.613 H2O + 59.98 ATP + 0.001787 NAD + 4.5e-05 NADH + 0.000335 NADPH + 0.000112 NADP + 0.000168 CoA + 0.01128 NH3 + 0.000223 FAD + 0.000223 Pyridoxal phosphate + 0.000223 S-Adenosyl-L-methionine + 0.000279 Acetyl-CoA + 0.2557 L-Glutamate + 0.000223 Heme + 0.003008 Mn2+ + 0.5953 Glycine + 0.003008 Zn2+ + 0.4991 L-Alanine + 0.2091 GTP + 0.3334 L-Lysine + 0.2342 L-Aspartate + 0.000223 GSH + 0.00376 Sulfate + 0.2874 L-Arginine + 0.1298 CTP + 0.2557 L-Glutamine + 0.2097 L-Serine + 0.000223 TPP + 0.003008 Cu2+ + 0.1493 L-Methionine + 0.1401 UTP + 0.004512 Ca2+ + 0.05523 L-Tryptophan + 0.18 L-Phenylalanine + 0.134 L-Tyrosine + 3.1e-05 Malonyl-CoA + 9.8e-05 Succinyl-CoA + 0.08899 L-Cysteine + 0.000223 Tetrahydrofolate + 0.004512 Cl- + 0.4378 L-Leucine + 0.02481 dATP + 0.03327 Putrescine + 0.0921 L-Histidine + 0.000223 5-10-Methylenetetrahydrofolate + 0.2148 L-Proline + 0.2342 L-Asparagine + 0.003008 Co2+ + 0.4119 L-Valine + 0.2465 L-Threonine + 0.000223 10-Formyltetrahydrofolate + 0.000223 Chorismate + 0.000223 Riboflavin + 0.02561 dGTP + 0.007519 Mg + 0.006744 Spermidine + 0.2823 L-Isoleucine + 0.000223 5-Methyltetrahydrofolate + 0.02561 dCTP + 0.02481 TTP + 0.000223 Siroheme + 5.5e-05 Bactoprenyl diphosphate + 0.006767 Fe2+ + 0.006767 fe3 + 0.001345 two linked disacharide tripeptide murein units (uncrosslinked, middle of chain) + 0.000605 two disacharide linked murein units, tripeptide crosslinked tetrapeptide (A2pm->D-ala) (middle of chain) + 0.005381 two linked disacharide tetrapeptide murein units (uncrosslinked, middle of chain) + 0.005448 two disacharide linked murein units, tetrapeptide corsslinked tetrapeptide (A2pm->D-ala) (middle of chain) + 0.000673 three disacharide linked murein units (tetrapeptide crosslinked tetrapeptide (A2pm->D-ala) & tetrapeptide corsslinked tetrapeptide (A2pm->D-ala)) (middle of chain) => 59.81 ADP + 58.8062 Phosphate + 0.7498 PPi + 59.81 H+ + Biomass